One subsystem of AGORA2 Lachnoclostridium nov ERR171281, a genome-scale metabolic model of Lachnoclostridium nov ERR171281, version 2.01: 14 reactions and 13 genes.
Reactions are grouped by the subsystem they have in other AGORA2 strains.

1. 1-deoxy-D-xylulose 5-phosphate synthase, EC 4.1.3.37
   Glyceraldehyde 3-phosphate + H+ + Pyruvate → CO2 + 1-deoxy-D-xylulose 5-phosphate  (cytoplasm)
   Genes: ERR171281.contigs.RAST.CDS.1944

2. 1-deoxy-D-xylulose reductoisomerase, reversible, EC 1.1.1.267
   1-deoxy-D-xylulose 5-phosphate + H+ + NADPH ⇌ 2-C-methyl-D-erythritol 4-phosphate + NADP+  (cytoplasm)
   Genes: ERR171281.contigs.RAST.CDS.1913

3. 2-C-methyl-D-erythritol 4-phosphate cytidylyltransferase, EC 2.7.7.60
   2-C-methyl-D-erythritol 4-phosphate + CTP + H+ → 4-(cytidine 5-diphospho)-2-C-methyl-D-erythritol + Diphosphate  (cytoplasm)
   Genes: ERR171281.contigs.RAST.CDS.2331 or ERR171281.contigs.RAST.CDS.692

4. 4-(cytidine 5-diphospho)-2-C-methyl-D-erythritol kinase, EC 2.7.1.148
   4-(cytidine 5-diphospho)-2-C-methyl-D-erythritol + ATP → 2-phospho-4-(cytidine 5-diphospho)-2-C-methyl-D-erythritol + ADP + H+  (cytoplasm)
   Genes: ERR171281.contigs.RAST.CDS.3018 or ERR171281.contigs.RAST.CDS.1804

5. 2-C-methyl-D-erythritol 2,4-cyclodiphosphate synthase, EC 4.6.1.12
   2-phospho-4-(cytidine 5-diphospho)-2-C-methyl-D-erythritol → 2-C-methyl-D-erythritol 2,4-cyclodiphosphate + CMP  (cytoplasm)
   Genes: ERR171281.contigs.RAST.CDS.1615

6. 2C-methyl-D-erythritol 2,4 cyclodiphosphate dehydratase, EC 1.17.7.1
   2-C-methyl-D-erythritol 2,4-cyclodiphosphate + NADH → 1-hydroxy-2-methyl-2-(E)-butenyl 4-diphosphate + H2O + NAD+  (cytoplasm)
   Genes: ERR171281.contigs.RAST.CDS.2573

7. 1-hydroxy-2-methyl-2-(E)-butenyl 4-diphosphate reductase (dmpp), EC 1.17.1.2
   1-hydroxy-2-methyl-2-(E)-butenyl 4-diphosphate + H+ + NADH → Dimethylallyl diphosphate + H2O + NAD+  (cytoplasm)
   Genes: ERR171281.contigs.RAST.CDS.1234 or ERR171281.contigs.RAST.CDS.1233

8. 4-hydroxy-3-methylbut-2-enyl diphosphate reductase (NADP), reversible, EC 1.17.1.2
   1-hydroxy-2-methyl-2-(E)-butenyl 4-diphosphate + H+ + NADPH ⇌ Dimethylallyl diphosphate + H2O + NADP+  (cytoplasm)
   Genes: ERR171281.contigs.RAST.CDS.1233 or ERR171281.contigs.RAST.CDS.1234

9. 1-hydroxy-2-methyl-2-(E)-butenyl 4-diphosphate reductase (ipdp), EC 1.17.1.2
   1-hydroxy-2-methyl-2-(E)-butenyl 4-diphosphate + H+ + NADH → H2O + Isopentenyl diphosphate + NAD+  (cytoplasm)
   Genes: ERR171281.contigs.RAST.CDS.1234 or ERR171281.contigs.RAST.CDS.1233

10. geranylgeranyltranstransferase, EC 2.5.1.81
   2-trans,6-trans,10-trans-geranylgeranyl diphosphate(3-) + Isopentenyl diphosphate → all-trans-Pentaprenyl diphosphate + Diphosphate  (cytoplasm)
   Genes: ERR171281.contigs.RAST.CDS.3617 or ERR171281.contigs.RAST.CDS.1245 or ERR171281.contigs.RAST.CDS.3615

11. trans-pentaprenyltranstransferase, EC 2.5.1.90
   Isopentenyl diphosphate + all-trans-Pentaprenyl diphosphate → all-trans-Hexaprenyl diphosphate + Diphosphate  (cytoplasm)
   Genes: ERR171281.contigs.RAST.CDS.3617 or ERR171281.contigs.RAST.CDS.3615 or ERR171281.contigs.RAST.CDS.1245

12. trans-hexaprenyltranstransferase, EC 2.5.1.30
   all-trans-Hexaprenyl diphosphate + Isopentenyl diphosphate → all-trans-Heptaprenyl diphosphate + Diphosphate  (cytoplasm)
   Genes: ERR171281.contigs.RAST.CDS.3617 and (ERR171281.contigs.RAST.CDS.3615 or ERR171281.contigs.RAST.CDS.1245)

13. all-trans-Heptaprenyltransferase, EC 2.5.1.90
   all-trans-Heptaprenyl diphosphate + Isopentenyl diphosphate → all-trans-Octaprenyl diphosphate + Diphosphate  (cytoplasm)

14. isopentenyl-diphosphateNAD(P)+ oxidoreductase, EC 1.17.1.2
   1-hydroxy-2-methyl-2-(E)-butenyl 4-diphosphate + H+ + NADPH → H2O + Isopentenyl diphosphate + NADP+  (cytoplasm)
   Genes: ERR171281.contigs.RAST.CDS.1234 or ERR171281.contigs.RAST.CDS.1233

Subsystem: Terpenoid backbone biosynthesis